One subsystem of 2702.348 (emmamglass/Gardnerella_Pangenome), a genome-scale metabolic model of Gardnerella vaginalis: 3 reactions and 3 genes.
The model file names no subsystems; reactions are grouped by the subsystem or pathway that their identifiers have in BiGG, VMH, KEGG or MetaCyc, so a group may be only a fragment of its pathway.
Identifiers like bfd:NCTC4823_00647 are KEGG genes, often of other species, which seem to stand in for this genome's matching genes.

- 4-Fluoromuconolactone → 3-Fluoro-cis,cis-muconate + H+ in the cytosol. 4-fluoromuconolactone lyase (decyclizing) (EC 5.5.1.1), encoded by bfd:NCTC4823_00647.
- 5-Fluoromuconolactone + H2O ⇌ F- + 2 H+ + Maleylacetate in the cytosol. 5-fluoromuconolactone lactonohydrolase (EC 3.1.1.45), encoded by lgl:AO203_08880 or put:PT7_0456.
- H2O + 4-Fluoromuconolactone ⇌ 2 H+ + F- + Maleylacetate in the cytosol. 4-fluoromuconolactone lactonohydrolase (EC 3.1.1.45), encoded by lgl:AO203_08880 or put:PT7_0456.

Subsystem: Fluorobenzoate degradation